filtered-Reactions.tbl (DriesClose/Validation-PaRMMoSaHN): ARGSYN-SUCC-PWY
Organism: an organism or community that the file does not name
5 reactions and 7 genes.

1. hydrogen-carbonate:L-glutamine amido-ligase (ADP-forming, carbamate-phosphorylating) (rxn00414_c0), EC 6.3.5.5, 2.7.2.9
   H2O + 2 ATP + L-Glutamine + H2CO3 -> 2 H+ + 2 ADP + Phosphate + L-Glutamate + Carbamoylphosphate  (cytosol)
   Genes: OCPOBL_02035 and (OCPOBL_02040 or OCPOBL_04465 or OCPOBL_14605)
   KEGG R00575; MetaNetX MNXR96485

2. N2-succinyl-L-ornithine:2-oxoglutarate 5-aminotransferase (rxn02944_c0), EC 2.6.1.81
   2-Oxoglutarate + N2-Succinyl-L-ornithine <-> L-Glutamate + N-Succinyl-L-glutamate 5-semialdehyde  (cytosol)
   Genes: OCPOBL_27425
   KEGG R04217; MetaNetX MNXR104477

3. L-Citrulline:L-aspartate ligase (AMP-forming) (rxn01434_c0), EC 6.3.4.5
   ATP + L-Aspartate + Citrulline -> 2 H+ + AMP + PPi + L-Argininosuccinate  (cytosol)
   Genes: OCPOBL_27400
   MetaNetX MNXR95949

4. 2-(Nomega-L-arginino)succinate arginine-lyase (fumarate-forming) (rxn00802_c0), EC 4.3.2.1
   L-Argininosuccinate <-> Fumarate + L-Arginine  (cytosol)
   Genes: OCPOBL_04220
   MetaNetX MNXR95948

5. rxn07456 (rxn07456_c0), EC 6.3.5.5, 2.7.2.9
   NH3 + 2 ATP + H2CO3 -> 2 H+ + 2 ADP + Phosphate + Carbamoylphosphate  (cytosol)
   Genes: OCPOBL_02035 and (OCPOBL_02040 or OCPOBL_04465 or OCPOBL_14605)
   KEGG R07641; MetaNetX MNXR96486